Pathway: Folate biosynthesis - Nocardioides sp. L-11A
KEGG pathway nocd00790
Organism: Nocardioides sp. L-11A (Prokaryotes > Bacteria > Actinomycetota > Nocardioides)
The steps and any description are KEGG's general ones. This genome's genes are matched to them by orthology.
Class: Metabolism > Metabolism of cofactors and vitamins

## Tetrahydrofolate biosynthesis, GTP => THF (module M00126, complete in this genome)
Step 1: GTP => Formamidopyrimidine nucleoside triphosphate. GTP + H2O <=> Formamidopyrimidine nucleoside triphosphate (R00428, EC 3.5.4.16). Catalysed by GTP cyclohydrolase IA: folE (QJ852_24145), folE (QJ852_26080).
Step 2: Formamidopyrimidine nucleoside triphosphate => 2,5-Diaminopyrimidine nucleoside triphosphate. Formamidopyrimidine nucleoside triphosphate + H2O <=> 2,5-Diaminopyrimidine nucleoside triphosphate + Formate (R05046, EC 3.5.4.16). Catalysed by GTP cyclohydrolase IA: folE.
Step 3: 2,5-Diaminopyrimidine nucleoside triphosphate <=> 2,5-Diamino-6-(5'-triphosphoryl-3',4'-trihydroxy-2'-oxopentyl)-amino-4-oxopyrimidine (R05048, EC 3.5.4.16). Catalysed by GTP cyclohydrolase IA: folE.
Step 4: 2,5-Diamino-6-(5'-triphosphoryl-3',4'-trihydroxy-2'-oxopentyl)-amino-4-oxopyrimidine => 7,8-Dihydroneopterin 3'-triphosphate. 7,8-Dihydroneopterin 3'-triphosphate + H2O <=> 2,5-Diamino-6-(5'-triphosphoryl-3',4'-trihydroxy-2'-oxopentyl)-amino-4-oxopyrimidine (R04639, EC 3.5.4.16). Catalysed by GTP cyclohydrolase IA: folE.
Step 5: 7,8-Dihydroneopterin 3'-triphosphate => Dihydroneopterin phosphate. Reaction R04638. No gene is listed for this step.
Step 6: Dihydroneopterin phosphate => 7,8-Dihydroneopterin. Reaction R04621. No gene is listed for this step.
Alternative to steps 5-6: 7,8-Dihydroneopterin 3'-triphosphate => 7,8-Dihydroneopterin. 7,8-Dihydroneopterin 3'-triphosphate + 3 H2O <=> 7,8-Dihydroneopterin + 3 Orthophosphate (R04620, EC 3.1.3.1). Catalysed by alkaline phosphatase D: QJ852_05125, QJ852_05695.
Step 7: 7,8-Dihydroneopterin => 6-(Hydroxymethyl)-7,8-dihydropterin. 7,8-Dihydroneopterin <=> Glycolaldehyde + 6-(Hydroxymethyl)-7,8-dihydropterin (R03504, EC 4.1.2.25). Catalysed by 7,8-dihydroneopterin aldolase/epimerase/oxygenase: folB (QJ852_24115).
Step 8: 6-(Hydroxymethyl)-7,8-dihydropterin => 6-Hydroxymethyl-7,8-dihydropterin diphosphate. ATP + 6-(Hydroxymethyl)-7,8-dihydropterin <=> AMP + 6-Hydroxymethyl-7,8-dihydropterin diphosphate (R03503, EC 2.7.6.3). Catalysed by 2-amino-4-hydroxy-6-hydroxymethyldihydropteridine diphosphokinase: folK (QJ852_24110).
Step 9: From the product of step 7: 6-(Hydroxymethyl)-7,8-dihydropterin => Dihydropteroate. 6-(Hydroxymethyl)-7,8-dihydropterin + 4-Aminobenzoate <=> Dihydropteroate + H2O (R03066, EC 2.5.1.15). Catalysed by dihydropteroate synthase: folP (QJ852_04770), folP (QJ852_24120).
Step 10: From the product of step 8: 6-Hydroxymethyl-7,8-dihydropterin diphosphate => Dihydropteroate. 6-Hydroxymethyl-7,8-dihydropterin diphosphate + 4-Aminobenzoate <=> Diphosphate + Dihydropteroate (R03067, EC 2.5.1.15). Catalysed by dihydropteroate synthase: folP.
Step 11: Dihydropteroate => Dihydrofolate. ATP + Dihydropteroate + L-Glutamate <=> ADP + Orthophosphate + Dihydrofolate (R02237, EC 6.3.2.12, 6.3.2.17). Catalysed by dihydrofolate synthase / folylpolyglutamate synthase: QJ852_19200.
Step 12: Dihydrofolate <=> Tetrahydrofolate. Tetrahydrofolate + NAD+ <=> Dihydrofolate + NADH + H+ (R00936, EC 1.5.1.3). Catalysed by dihydrofolate reductase: QJ852_12470. Alternatively: Tetrahydrofolate + NADP+ <=> Dihydrofolate + NADPH + H+ (R00939, EC 1.5.1.3). Catalysed by dihydrofolate reductase: QJ852_12470.

## Molybdenum cofactor biosynthesis, GTP => molybdenum cofactor (module M00880, partly present)
Step 1: GTP => (8S)-3',8-Cyclo-7,8-dihydroguanosine 5'-triphosphate. GTP + S-Adenosyl-L-methionine + Reduced acceptor <=> (8S)-3',8-Cyclo-7,8-dihydroguanosine 5'-triphosphate + 5'-Deoxyadenosine + L-Methionine + Acceptor (R09394, EC 4.1.99.22). Catalysed by GTP 3',8-cyclase: moaA (QJ852_13605).
Step 2: (8S)-3',8-Cyclo-7,8-dihydroguanosine 5'-triphosphate => Precursor Z. (8S)-3',8-Cyclo-7,8-dihydroguanosine 5'-triphosphate + H2O <=> Precursor Z + Diphosphate (R11372, EC 4.6.1.17). Catalysed by cyclic pyranopterin monophosphate synthase: moaC (QJ852_22275).
Step 3: Precursor Z => Molybdopterin. Precursor Z + 2 Thiocarboxy-[sulfur-carrier protein] <=> Molybdopterin + 2 Sulfur-carrier protein (R09395, EC 2.8.1.12). Catalysed by molybdopterin synthase catalytic subunit: QJ852_18380.
Step 4: Molybdopterin => Adenylated molybdopterin. Reaction R09726. No gene is listed for this step.
Step 5: Adenylated molybdopterin => Molybdoenzyme molybdenum cofactor. Adenylated molybdopterin + Molybdate <=> Molybdoenzyme molybdenum cofactor + AMP + H2O (R09735, EC 2.10.1.1). Catalysed by molybdopterin molybdotransferase: QJ852_10330, QJ852_22280.

## Further reactions
GTP => 2,5-Diamino-6-(5-phospho-D-ribosylamino)pyrimidin-4(3H)-one. GTP + 4 H2O <=> Formate + 2,5-Diamino-6-(5-phospho-D-ribosylamino)pyrimidin-4(3H)-one + 2 Orthophosphate (R00425, EC 3.5.4.25). Catalysed by GTP cyclohydrolase II: ribA (QJ852_25515); 3,4-dihydroxy 2-butanone 4-phosphate synthase / GTP cyclohydrolase II: QJ852_15010.
7,8-Dihydroneopterin => 7,8-Dihydroxanthopterin. 7,8-Dihydroneopterin + Oxygen <=> 7,8-Dihydroxanthopterin + Formate + Glycolaldehyde (R11037, EC 1.13.11.81). Catalysed by 7,8-dihydroneopterin aldolase/epimerase/oxygenase: folB.
7,8-Dihydroneopterin <=> 7,8-Dihydromonapterin (R11073, EC 5.1.99.8). Catalysed by 7,8-dihydroneopterin aldolase/epimerase/oxygenase: folB.
Dihydrofolate <=> Folate. Dihydrofolate + NAD+ <=> Folate + NADH + H+ (R02235, EC 1.5.1.3). Catalysed by dihydrofolate reductase: QJ852_12470.
Folate => Tetrahydrofolate. Tetrahydrofolate + 2 NAD+ <=> Folate + 2 NADH + 2 H+ (R00937, EC 1.5.1.3). Catalysed by dihydrofolate reductase: QJ852_12470.
Tetrahydrofolate <=> THF-L-glutamate. ATP + Tetrahydrofolate + L-Glutamate <=> ADP + Orthophosphate + THF-L-glutamate (R00942, EC 6.3.2.17). Catalysed by dihydrofolate synthase / folylpolyglutamate synthase: QJ852_19200.
Folate => Tetrahydrofolate. Tetrahydrofolate + 2 NADP+ <=> Folate + 2 NADPH + 2 H+ (R00940, EC 1.5.1.3). Catalysed by dihydrofolate reductase: QJ852_12470.
Dihydrofolate <=> Folate. Dihydrofolate + NADP+ <=> Folate + NADPH + H+ (R02236, EC 1.5.1.3). Catalysed by dihydrofolate reductase: QJ852_12470.
Tetrahydrobiopterin => 4a-Hydroxytetrahydrobiopterin. L-Phenylalanine + Tetrahydrobiopterin + Oxygen <=> L-Tyrosine + 4a-Hydroxytetrahydrobiopterin (R07211, EC 1.14.16.1). Catalysed by phenylalanine-4-hydroxylase: QJ852_17795.
4a-Hydroxytetrahydrobiopterin => Dihydrobiopterin. 4a-Hydroxytetrahydrobiopterin <=> Dihydrobiopterin + H2O (R04734, EC 4.2.1.96). Catalysed by 4a-hydroxytetrahydrobiopterin dehydratase: QJ852_25980.
7,8-Dihydrobiopterin => Tetrahydrobiopterin. Tetrahydrobiopterin + NADP+ <=> 7,8-Dihydrobiopterin + NADPH + H+ (R11765, EC 1.5.1.3). Catalysed by dihydrofolate reductase: QJ852_12470.
Chorismate => 4-Amino-4-deoxychorismate. Chorismate + L-Glutamine <=> 4-Amino-4-deoxychorismate + L-Glutamate (R01716, EC 2.6.1.85). Catalysed by para-aminobenzoate synthetase component I: QJ852_01245.
THF-polyglutamate <=> THF-polyglutamate. ATP + THF-polyglutamate(n) + L-Glutamate <=> ADP + Orthophosphate + THF-polyglutamate(n+1) (R04241, EC 6.3.2.17). Catalysed by dihydrofolate synthase / folylpolyglutamate synthase: QJ852_19200.

## Modules complete in this genome
Tetrahydrofolate biosynthesis, GTP => THF (M00126)
